Lactobacillus sp. FMNP02 (Tjmoutinho/Lactobacillus): Transport
Organism: Lactobacillus sp. FMNP02
106 reactions and 102 genes.
The model file names no subsystems; reactions are grouped by the subsystem or pathway that their identifiers have in BiGG, VMH, KEGG or MetaCyc, so a group may be only a fragment of its pathway.

1. hydrogenase (ubiquinone-8: 2 protons), EC 1.18.99.1
   2 H+ [cytosol] + H2 [cytosol] + Ubiquinone-8 [cytosol] -> 2 H+ [extracellular] + Ubiquinol-8 [cytosol]
   Genes: 1590063_._3_._peg_._1341 or 1590063_._3_._peg_._2210 or 1590063_._3_._peg_._2211

2. L-methionine R-oxide transport via ABC system
   H2O [cytosol] + ATP [cytosol] + L-methionine R-oxide [extracellular] -> ADP [cytosol] + Phosphate [cytosol] + H+ [cytosol] + L-methionine R-oxide [cytosol]
   Genes: (1590063_._3_._peg_._1905 or 1590063_._3_._peg_._2237 or 1590063_._3_._peg_._375 or 1590063_._3_._peg_._376) and 1590063_._3_._peg_._378

3. Lead (Pb+2) ABC transporter
   H2O [cytosol] + ATP [cytosol] + Pb [cytosol] -> ADP [cytosol] + Phosphate [cytosol] + H+ [cytosol] + Pb [extracellular]
   Genes: 1590063_._3_._peg_._2158 or 1590063_._3_._peg_._977

4. glycine transport in/out via proton symport, EC 2.A.3.1.-
   Glycine [extracellular] + H+ [extracellular] <-> Glycine [cytosol] + H+ [cytosol]
   Genes: 1590063_._3_._peg_._230

5. oligopeptide-transporting ATPase, EC 3.6.3.23, 3.A.1.5.-
   H2O [cytosol] + ATP [cytosol] + L-alanylglycine [extracellular] -> ADP [cytosol] + Phosphate [cytosol] + H+ [cytosol] + L-alanylglycine [cytosol]
   Genes: (1590063_._3_._peg_._1203 or 1590063_._3_._peg_._824) or (1590063_._3_._peg_._1205 or 1590063_._3_._peg_._822) or (1590063_._3_._peg_._1204 or 1590063_._3_._peg_._825) or (1590063_._3_._peg_._1207 or 1590063_._3_._peg_._2098 or 1590063_._3_._peg_._2428 or 1590063_._3_._peg_._405 or 1590063_._3_._peg_._821)

6. Dipeptide transport via ABC system (ala-thr), EC 3.A.1.5.-
   H2O [cytosol] + ATP [cytosol] + ala-L-Thr-L [extracellular] -> ADP [cytosol] + Phosphate [cytosol] + H+ [cytosol] + ala-L-Thr-L [cytosol]
   Genes: (1590063_._3_._peg_._1203 or 1590063_._3_._peg_._824) or (1590063_._3_._peg_._1205 or 1590063_._3_._peg_._822) or (1590063_._3_._peg_._1204 or 1590063_._3_._peg_._825) or (1590063_._3_._peg_._1207 or 1590063_._3_._peg_._2098 or 1590063_._3_._peg_._2428 or 1590063_._3_._peg_._405 or 1590063_._3_._peg_._821)

7. Dipeptide transport via ABC system (ala-glu), EC 3.A.1.5.-
   H2O [cytosol] + ATP [cytosol] + ala-L-glu-L [extracellular] -> ADP [cytosol] + Phosphate [cytosol] + H+ [cytosol] + ala-L-glu-L [cytosol]
   Genes: (1590063_._3_._peg_._1203 or 1590063_._3_._peg_._824) or (1590063_._3_._peg_._1205 or 1590063_._3_._peg_._822) or (1590063_._3_._peg_._1204 or 1590063_._3_._peg_._825) or (1590063_._3_._peg_._1207 or 1590063_._3_._peg_._2098 or 1590063_._3_._peg_._2428 or 1590063_._3_._peg_._405 or 1590063_._3_._peg_._821)

8. salicin transport via PEP:Pyr PTS
   Phosphoenolpyruvate [cytosol] + Salicin [extracellular] <-> Pyruvate [cytosol] + Salicin-6P [cytosol]
   Genes: (1590063_._3_._peg_._1329 or 1590063_._3_._peg_._304) and (1590063_._3_._peg_._1329 or 1590063_._3_._peg_._304) and (1590063_._3_._peg_._1329 or 1590063_._3_._peg_._304) and 1590063_._3_._peg_._992

9. D-glucosamine transport via PEP:Pyr PTS
   Phosphoenolpyruvate [cytosol] + GLUM [extracellular] <-> Pyruvate [cytosol] + D-Glucosamine phosphate [cytosol]
   Genes: 1590063_._3_._peg_._992

10. D-fructose transport via PEP:Pyr PTS
   Phosphoenolpyruvate [cytosol] + D-Fructose [extracellular] <-> Pyruvate [cytosol] + D-fructose-1-phosphate [cytosol]
   Genes: 1590063_._3_._peg_._544 and 1590063_._3_._peg_._544 and 1590063_._3_._peg_._544 and 1590063_._3_._peg_._992

11. mannitol transport via PEP:Pyr PTS
   Phosphoenolpyruvate [cytosol] + D-Mannitol [extracellular] <-> Pyruvate [cytosol] + D-mannitol-1-phosphate [cytosol]
   Genes: 1590063_._3_._peg_._2253 and 1590063_._3_._peg_._2253 and 1590063_._3_._peg_._2255 and 1590063_._3_._peg_._992

12. maltose transport via PEP:Pyr PTS
   Phosphoenolpyruvate [cytosol] + Maltose [extracellular] <-> Pyruvate [cytosol] + maltose-6-phosphate [cytosol]
   Genes: (1590063_._3_._peg_._2473 or 1590063_._3_._peg_._2475 or 1590063_._3_._peg_._2477) and (1590063_._3_._peg_._2473 or 1590063_._3_._peg_._2475 or 1590063_._3_._peg_._2477) and 1590063_._3_._peg_._992

13. sucrose transport via PEP:Pyr PTS
   Phosphoenolpyruvate [cytosol] + Sucrose [extracellular] <-> Pyruvate [cytosol] + 6-Phosphosucrose [cytosol]
   Genes: 1590063_._3_._peg_._1245 and 1590063_._3_._peg_._1245 and 1590063_._3_._peg_._992

14. Galactitol transport via PEP:Pyr PTS
   Phosphoenolpyruvate [cytosol] + Dulcose [extracellular] <-> Pyruvate [cytosol] + Galactitol 1-phosphate [cytosol]
   Genes: 1590063_._3_._peg_._2494 and 1590063_._3_._peg_._2510 and 1590063_._3_._peg_._2511 and 1590063_._3_._peg_._992

15. N-Acetyl-D-glucosamine transport via PEP:Pyr PTS
   Phosphoenolpyruvate [cytosol] + N-Acetyl-D-glucosamine [extracellular] <-> Pyruvate [cytosol] + N-Acetyl-D-glucosamine 6-phosphate [cytosol]
   Genes: 1590063_._3_._peg_._992

16. arbutin transport via PEP:Pyr PTS
   Phosphoenolpyruvate [cytosol] + Ursin [extracellular] <-> Pyruvate [cytosol] + Arbutin-6P [cytosol]
   Genes: (1590063_._3_._peg_._1329 or 1590063_._3_._peg_._304) and (1590063_._3_._peg_._1329 or 1590063_._3_._peg_._304) and (1590063_._3_._peg_._1329 or 1590063_._3_._peg_._304) and 1590063_._3_._peg_._992

17. Lactose transport via PEP:Pyr PTS
   Phosphoenolpyruvate [cytosol] + LACT [extracellular] <-> Pyruvate [cytosol] + Lactose-6-phosphate [cytosol]
   Genes: (1590063_._3_._peg_._1985 or 1590063_._3_._peg_._1987 or 1590063_._3_._peg_._2329) or (1590063_._3_._peg_._1983 or 1590063_._3_._peg_._2331) or (1590063_._3_._peg_._1985 or 1590063_._3_._peg_._1987 or 1590063_._3_._peg_._2329)

18. D-sorbitol transport via PEP:Pyr PTS
   Phosphoenolpyruvate [cytosol] + Sorbitol [extracellular] <-> Pyruvate [cytosol] + Sorbitol 6-phosphate [cytosol]
   Genes: 1590063_._3_._peg_._992

19. D-mannose transport via PEP:Pyr PTS
   Phosphoenolpyruvate [cytosol] + D-Mannose [extracellular] <-> Pyruvate [cytosol] + D-mannose-6-phosphate [cytosol]
   Genes: 1590063_._3_._peg_._2396 or ((1590063_._3_._peg_._1925 or 1590063_._3_._peg_._2394) and 1590063_._3_._peg_._2394 and 1590063_._3_._peg_._2395 and 1590063_._3_._peg_._992)

20. D-glucose transport via PEP:Pyr PTS
   D-Glucose [extracellular] + Phosphoenolpyruvate [cytosol] <-> Pyruvate [cytosol] + D-glucose-6-phosphate [cytosol]
   Genes: 1590063_._3_._peg_._992 or ((1590063_._3_._peg_._2473 or 1590063_._3_._peg_._2475 or 1590063_._3_._peg_._2477) and (1590063_._3_._peg_._2473 or 1590063_._3_._peg_._2475 or 1590063_._3_._peg_._2477))

21. trehalose transport via PEP:Pyr PTS
   Phosphoenolpyruvate [cytosol] + TRHL [extracellular] <-> Pyruvate [cytosol] + Trehalose 6-phosphate [cytosol]
   Genes: 1590063_._3_._peg_._1775 and 1590063_._3_._peg_._1775 and 1590063_._3_._peg_._992

22. cellobiose transport via PEP:Pyr PTS
   Phosphoenolpyruvate [cytosol] + CELB [extracellular] <-> Pyruvate [cytosol] + cellobiose 6-phoshate [cytosol]
   Genes: ((1590063_._3_._peg_._1215 or 1590063_._3_._peg_._1738 or 1590063_._3_._peg_._2405 or 1590063_._3_._peg_._2505) and (1590063_._3_._peg_._1218 or 1590063_._3_._peg_._1736 or 1590063_._3_._peg_._2408 or 1590063_._3_._peg_._2409 or 1590063_._3_._peg_._2498)) or (1590063_._3_._peg_._1383 or 1590063_._3_._peg_._1740 or 1590063_._3_._peg_._2406 or 1590063_._3_._peg_._2503 or 1590063_._3_._peg_._2504)

23. Cadmium-translocating P-type ATPase, EC 3.6.3.3, 3.6.3.46, 3.A.3.-.-
   H2O [cytosol] + ATP [cytosol] + Cd2+ [cytosol] -> ADP [cytosol] + Phosphate [cytosol] + H+ [cytosol] + Cd2+ [extracellular]
   Genes: 1590063_._3_._peg_._2158 or 1590063_._3_._peg_._977

24. H2Ot5
   H2O [cytosol] -> H2O [extracellular]

25. oligopeptide-transporting ATPase, EC 3.6.3.23, 3.A.1.5.-
   H2O [cytosol] + ATP [cytosol] + Cys-Gly [extracellular] -> ADP [cytosol] + Phosphate [cytosol] + H+ [cytosol] + Cys-Gly [cytosol]
   Genes: (1590063_._3_._peg_._1203 or 1590063_._3_._peg_._824) or (1590063_._3_._peg_._1205 or 1590063_._3_._peg_._822) or (1590063_._3_._peg_._1204 or 1590063_._3_._peg_._825) or (1590063_._3_._peg_._1207 or 1590063_._3_._peg_._2098 or 1590063_._3_._peg_._2428 or 1590063_._3_._peg_._405 or 1590063_._3_._peg_._821)

26. D-gluconate transport via proton symport, reversible
   H+ [extracellular] + GLCN [extracellular] <-> H+ [cytosol] + GLCN [cytosol]
   Genes: 1590063_._3_._peg_._2020

27. Ammonia transport via diffusion
   NH3 [extracellular] <-> NH3 [cytosol]
   Genes: 1590063_._3_._peg_._1750

28. hexanesulfonate transport via ABC system
   H2O [cytosol] + ATP [cytosol] + hexanesulfonate [extracellular] -> ADP [cytosol] + Phosphate [cytosol] + H+ [cytosol] + hexanesulfonate [cytosol]
   Genes: 1590063_._3_._peg_._2808

29. iron (II) transport via ABC system
   H2O [cytosol] + ATP [cytosol] + Fe2+ [extracellular] -> ADP [cytosol] + Phosphate [cytosol] + H+ [cytosol] + Fe2+ [cytosol]
   Genes: 1590063_._3_._peg_._1051

30. oligopeptide-transporting ATPase, EC 3.6.3.23, 3.A.1.5.-
   H2O [cytosol] + ATP [cytosol] + Gly-Met [extracellular] -> ADP [cytosol] + Phosphate [cytosol] + H+ [cytosol] + Gly-Met [cytosol]
   Genes: (1590063_._3_._peg_._1203 or 1590063_._3_._peg_._824) or (1590063_._3_._peg_._1205 or 1590063_._3_._peg_._822) or (1590063_._3_._peg_._1204 or 1590063_._3_._peg_._825) or (1590063_._3_._peg_._1207 or 1590063_._3_._peg_._2098 or 1590063_._3_._peg_._2428 or 1590063_._3_._peg_._405 or 1590063_._3_._peg_._821)

31. phosphate-transporting ATPase, EC 3.6.3.27, 3.A.1.7.-, 7.3.2.1
   H2O [cytosol] + ATP [cytosol] + Phosphate [extracellular] <-> ADP [cytosol] + 2 Phosphate [cytosol] + H+ [cytosol]
   Genes: (1590063_._3_._peg_._129 or 1590063_._3_._peg_._475) and (1590063_._3_._peg_._132 or 1590063_._3_._peg_._133) and 1590063_._3_._peg_._130 and 1590063_._3_._peg_._131

32. nonpolar-amino-acid-transporting ATPase, EC 3.6.3.22
   H2O [cytosol] + ATP [cytosol] + L-Methionine [extracellular] -> ADP [cytosol] + Phosphate [cytosol] + L-Methionine [cytosol] + H+ [cytosol]
   Genes: (1590063_._3_._peg_._1905 or 1590063_._3_._peg_._2237 or 1590063_._3_._peg_._375 or 1590063_._3_._peg_._376) and 1590063_._3_._peg_._378

33. cytochrome oxidase bo3 (ubiquinol-8: 2.5 protons)
   0.5 O2 [cytosol] + 2.5 H+ [cytosol] + Ubiquinol-8 [cytosol] -> H2O [cytosol] + 2.5 H+ [extracellular] + Ubiquinone-8 [cytosol]
   Genes: (1590063_._3_._peg_._1340 or 1590063_._3_._peg_._2210 or 1590063_._3_._peg_._2211) and (1590063_._3_._peg_._1341 or 1590063_._3_._peg_._2210 or 1590063_._3_._peg_._2211)

34. zinc transport via ABC system, EC 3.A.1.15.-, 7.2.2.s
   H2O [cytosol] + ATP [cytosol] + Zn2+ [extracellular] -> ADP [cytosol] + Phosphate [cytosol] + Zn2+ [cytosol] + H+ [cytosol]
   Genes: 1590063_._3_._peg_._2018

35. oligopeptide-transporting ATPase, EC 3.6.3.23, 3.A.1.5.-
   H2O [cytosol] + ATP [cytosol] + ala-L-asp-L [extracellular] -> ADP [cytosol] + Phosphate [cytosol] + H+ [cytosol] + ala-L-asp-L [cytosol]
   Genes: (1590063_._3_._peg_._1203 or 1590063_._3_._peg_._824) or (1590063_._3_._peg_._1205 or 1590063_._3_._peg_._822) or (1590063_._3_._peg_._1204 or 1590063_._3_._peg_._825) or (1590063_._3_._peg_._1207 or 1590063_._3_._peg_._2098 or 1590063_._3_._peg_._2428 or 1590063_._3_._peg_._405 or 1590063_._3_._peg_._821)

36. melibiose transport in via symport
   H+ [extracellular] + Melibiose [extracellular] <-> H+ [cytosol] + Melibiose [cytosol]
   Genes: 1590063_._3_._peg_._1046 or 1590063_._3_._peg_._1047

37. ethanesulfonate transport via ABC system
   H2O [cytosol] + ATP [cytosol] + ethanesulfonate [extracellular] -> ADP [cytosol] + Phosphate [cytosol] + H+ [cytosol] + ethanesulfonate [cytosol]
   Genes: 1590063_._3_._peg_._2808

38. ATP phosphohydrolase (taurine-importing), EC 3.6.3.36, 3.A.1.17.-
   H2O [cytosol] + ATP [cytosol] + Taurine [extracellular] -> ADP [cytosol] + Phosphate [cytosol] + H+ [cytosol] + Taurine [cytosol]
   Genes: 1590063_._3_._peg_._2808

39. Gly-Phe ABC transporters, EC 3.A.1.5.-
   H2O [cytosol] + ATP [cytosol] + Gly-Phe [extracellular] -> ADP [cytosol] + Phosphate [cytosol] + H+ [cytosol] + Gly-Phe [cytosol]
   Genes: (1590063_._3_._peg_._1203 or 1590063_._3_._peg_._824) or (1590063_._3_._peg_._1205 or 1590063_._3_._peg_._822) or (1590063_._3_._peg_._1204 or 1590063_._3_._peg_._825) or (1590063_._3_._peg_._1207 or 1590063_._3_._peg_._2098 or 1590063_._3_._peg_._2428 or 1590063_._3_._peg_._405 or 1590063_._3_._peg_._821)

40. D-serine transport via proton symport, EC 2.A.3.1.-
   H+ [extracellular] + D-Serine [extracellular] <-> H+ [cytosol] + D-Serine [cytosol]
   Genes: 1590063_._3_._peg_._230

41. SERt2, EC 2.A.42.-.-
   L-Serine [extracellular] + H+ [extracellular] <-> L-Serine [cytosol] + H+ [cytosol]
   Genes: 1590063_._3_._peg_._230

42. D-xylose transport in via proton symport
   H+ [extracellular] + Xylose [extracellular] <-> H+ [cytosol] + Xylose [cytosol]
   Genes: 1590063_._3_._peg_._1862

43. D-methionine transport via ABC system, EC 7.4.2.j
   H2O [cytosol] + ATP [cytosol] + D-Methionine [extracellular] -> ADP [cytosol] + Phosphate [cytosol] + H+ [cytosol] + D-Methionine [cytosol]
   Genes: (1590063_._3_._peg_._1905 or 1590063_._3_._peg_._2237 or 1590063_._3_._peg_._375 or 1590063_._3_._peg_._376) and 1590063_._3_._peg_._378

44. Butyro-betaine ABC transport
   H2O [cytosol] + ATP [cytosol] + Butyro-betaine [extracellular] -> ADP [cytosol] + Phosphate [cytosol] + H+ [cytosol] + Butyro-betaine [cytosol]
   Genes: (1590063_._3_._peg_._1285 or 1590063_._3_._peg_._2581) and (1590063_._3_._peg_._1286 or 1590063_._3_._peg_._2581) and (1590063_._3_._peg_._1287 or 1590063_._3_._peg_._2582)

45. Gly-Cys ABC transporters, EC 3.A.1.5.-
   H2O [cytosol] + ATP [cytosol] + Gly-Cys [extracellular] -> ADP [cytosol] + Phosphate [cytosol] + H+ [cytosol] + Gly-Cys [cytosol]
   Genes: (1590063_._3_._peg_._1203 or 1590063_._3_._peg_._824) or (1590063_._3_._peg_._1205 or 1590063_._3_._peg_._822) or (1590063_._3_._peg_._1204 or 1590063_._3_._peg_._825) or (1590063_._3_._peg_._1207 or 1590063_._3_._peg_._2098 or 1590063_._3_._peg_._2428 or 1590063_._3_._peg_._405 or 1590063_._3_._peg_._821)

46. Xanthine ion-coupled transport, EC 2.A.40.-.-
   H+ [extracellular] + XAN [extracellular] <-> H+ [cytosol] + XAN [cytosol]
   Genes: 1590063_._3_._peg_._315

47. oligopeptide-transporting ATPase, EC 3.6.3.23, 3.A.1.5.-
   H2O [cytosol] + ATP [cytosol] + Gly-Gln [extracellular] -> ADP [cytosol] + Phosphate [cytosol] + H+ [cytosol] + Gly-Gln [cytosol]
   Genes: (1590063_._3_._peg_._1203 or 1590063_._3_._peg_._824) or (1590063_._3_._peg_._1205 or 1590063_._3_._peg_._822) or (1590063_._3_._peg_._1204 or 1590063_._3_._peg_._825) or (1590063_._3_._peg_._1207 or 1590063_._3_._peg_._2098 or 1590063_._3_._peg_._2428 or 1590063_._3_._peg_._405 or 1590063_._3_._peg_._821)

48. riboflavin transport in via proton symport
   H+ [extracellular] + Riboflavin [extracellular] <-> H+ [cytosol] + Riboflavin [cytosol]
   Genes: 1590063_._3_._peg_._568

49. ATP phosphohydrolase (disaccharide-importing), EC 3.6.3.18
   H2O [cytosol] + ATP [cytosol] + Amylotriose [extracellular] -> ADP [cytosol] + Phosphate [cytosol] + H+ [cytosol] + Amylotriose [cytosol]
   Genes: 1590063_._3_._peg_._188

50. D-alanine transport via proton symport, EC 2.A.3.1.-
   H+ [extracellular] + D-Alanine [extracellular] <-> H+ [cytosol] + D-Alanine [cytosol]
   Genes: 1590063_._3_._peg_._230 or 1590063_._3_._peg_._230

51. Maltose-ABC transport, EC 3.6.3.18, 3.6.3.19, 3.A.1.1.-
   H2O [cytosol] + ATP [cytosol] + Maltose [extracellular] -> ADP [cytosol] + Phosphate [cytosol] + H+ [cytosol] + Maltose [cytosol]
   Genes: 1590063_._3_._peg_._188

52. Isethionate transport via ABC system
   H2O [cytosol] + ATP [cytosol] + Isethionate [extracellular] -> ADP [cytosol] + Phosphate [cytosol] + H+ [cytosol] + Isethionate [cytosol]
   Genes: 1590063_._3_._peg_._2808

53. butanesulfonate transport via ABC system
   H2O [cytosol] + ATP [cytosol] + butanesulfonate [extracellular] -> ADP [cytosol] + Phosphate [cytosol] + H+ [cytosol] + butanesulfonate [cytosol]
   Genes: 1590063_._3_._peg_._2808

54. L-lysine reversible transport via proton symport
   L-Lysine [extracellular] + H+ [extracellular] <-> L-Lysine [cytosol] + H+ [cytosol]
   Genes: 1590063_._3_._peg_._1063 or 1590063_._3_._peg_._1944

55. Glycine betaine transport via ABC system, EC 3.A.1.12.-
   H2O [cytosol] + ATP [cytosol] + BET [extracellular] -> ADP [cytosol] + Phosphate [cytosol] + H+ [cytosol] + BET [cytosol]
   Genes: ((1590063_._3_._peg_._1285 or 1590063_._3_._peg_._2581) and (1590063_._3_._peg_._1286 or 1590063_._3_._peg_._2581) and (1590063_._3_._peg_._1287 or 1590063_._3_._peg_._2582)) or (1590063_._3_._peg_._1287 or 1590063_._3_._peg_._2582)

56. Gly-Try ABC transporters, EC 3.A.1.5.-
   H2O [cytosol] + ATP [cytosol] + Gly-Tyr [extracellular] -> ADP [cytosol] + Phosphate [cytosol] + H+ [cytosol] + Gly-Tyr [cytosol]
   Genes: (1590063_._3_._peg_._1203 or 1590063_._3_._peg_._824) or (1590063_._3_._peg_._1205 or 1590063_._3_._peg_._822) or (1590063_._3_._peg_._1204 or 1590063_._3_._peg_._825) or (1590063_._3_._peg_._1207 or 1590063_._3_._peg_._2098 or 1590063_._3_._peg_._2428 or 1590063_._3_._peg_._405 or 1590063_._3_._peg_._821)

57. ATP phosphohydrolase (ferric-ion-transporting), EC 3.6.3.30, 7.2.2.e
   H2O [cytosol] + ATP [cytosol] + fe3 [extracellular] -> ADP [cytosol] + Phosphate [cytosol] + H+ [cytosol] + fe3 [cytosol]

58. Proton sodium antiport
   H+ [cytosol] + Na+ [extracellular] <-> H+ [extracellular] + Na+ [cytosol]
   Genes: 1590063_._3_._peg_._1638 or 1590063_._3_._peg_._1757 or 1590063_._3_._peg_._1757

59. manganese transport in via proton symport, EC 2.A.55.-.-
   Mn2+ [extracellular] + H+ [extracellular] -> Mn2+ [cytosol] + H+ [cytosol]
   Genes: 1590063_._3_._peg_._1118 or 1590063_._3_._peg_._2193 or 1590063_._3_._peg_._2194 or 1590063_._3_._peg_._2845

60. cobalt transport in/out via permease (no H+)
   Co2+ [cytosol] <-> Co2+ [extracellular]
   Genes: 1590063_._3_._peg_._103 or 1590063_._3_._peg_._1653 or 1590063_._3_._peg_._1654

61. arsenobetaine transport in via ABC system
   H2O [cytosol] + ATP [cytosol] + ARSENOBETAINE [extracellular] -> ADP [cytosol] + Phosphate [cytosol] + H+ [cytosol] + ARSENOBETAINE [cytosol]
   Genes: (1590063_._3_._peg_._1285 or 1590063_._3_._peg_._2581) and (1590063_._3_._peg_._1286 or 1590063_._3_._peg_._2581) and (1590063_._3_._peg_._1287 or 1590063_._3_._peg_._2582)

62. L-methionine S-oxide transport via ABC system
   H2O [cytosol] + ATP [cytosol] + L-Methionine S-oxide [extracellular] -> ADP [cytosol] + Phosphate [cytosol] + H+ [cytosol] + L-Methionine S-oxide [cytosol]
   Genes: (1590063_._3_._peg_._1905 or 1590063_._3_._peg_._2237 or 1590063_._3_._peg_._375 or 1590063_._3_._peg_._376) and 1590063_._3_._peg_._378

63. Mercury (Hg+2) ABC transporter
   H2O [cytosol] + ATP [cytosol] + Hg2+ [cytosol] -> ADP [cytosol] + Phosphate [cytosol] + H+ [cytosol] + Hg2+ [extracellular]
   Genes: 1590063_._3_._peg_._2158 or 1590063_._3_._peg_._977

64. oligopeptide-transporting ATPase, EC 3.6.3.23, 3.A.1.5.-
   H2O [cytosol] + ATP [cytosol] + Ala-Leu [extracellular] -> ADP [cytosol] + Phosphate [cytosol] + H+ [cytosol] + Ala-Leu [cytosol]
   Genes: (1590063_._3_._peg_._1203 or 1590063_._3_._peg_._824) or (1590063_._3_._peg_._1205 or 1590063_._3_._peg_._822) or (1590063_._3_._peg_._1204 or 1590063_._3_._peg_._825) or (1590063_._3_._peg_._1207 or 1590063_._3_._peg_._2098 or 1590063_._3_._peg_._2428 or 1590063_._3_._peg_._405 or 1590063_._3_._peg_._821)

65. cysteate transport via ABC system
   H2O [cytosol] + ATP [cytosol] + L-Cysteate [extracellular] -> ADP [cytosol] + Phosphate [cytosol] + H+ [cytosol] + L-Cysteate [cytosol]
   Genes: 1590063_._3_._peg_._2808

66. oligopeptide-transporting ATPase, EC 3.6.3.23
   H2O [cytosol] + ATP [cytosol] + gly-asp-L [extracellular] -> ADP [cytosol] + Phosphate [cytosol] + H+ [cytosol] + gly-asp-L [cytosol]
   Genes: (1590063_._3_._peg_._1203 or 1590063_._3_._peg_._824) or (1590063_._3_._peg_._1205 or 1590063_._3_._peg_._822) or (1590063_._3_._peg_._1204 or 1590063_._3_._peg_._825) or (1590063_._3_._peg_._1207 or 1590063_._3_._peg_._2098 or 1590063_._3_._peg_._2428 or 1590063_._3_._peg_._405 or 1590063_._3_._peg_._821)

67. MOPS transport via ABC system
   H2O [cytosol] + ATP [cytosol] + MOPS [extracellular] -> ADP [cytosol] + Phosphate [cytosol] + H+ [cytosol] + MOPS [cytosol]
   Genes: 1590063_._3_._peg_._2808

68. cytochrome oxidase bd (menaquinol-8: 2 protons)
   0.5 O2 [cytosol] + 2 H+ [cytosol] + Menaquinol 8 [cytosol] -> H2O [cytosol] + 2 H+ [extracellular] + Menaquinone 8 [cytosol]
   Genes: (1590063_._3_._peg_._1341 or 1590063_._3_._peg_._2210 or 1590063_._3_._peg_._2211) or (1590063_._3_._peg_._1340 or 1590063_._3_._peg_._2210 or 1590063_._3_._peg_._2211)

69. Crotono-betaine ABC transport
   H2O [cytosol] + ATP [cytosol] + crotonobetaine [extracellular] -> ADP [cytosol] + Phosphate [cytosol] + H+ [cytosol] + crotonobetaine [cytosol]
   Genes: (1590063_._3_._peg_._1285 or 1590063_._3_._peg_._2581) and (1590063_._3_._peg_._1286 or 1590063_._3_._peg_._2581) and (1590063_._3_._peg_._1287 or 1590063_._3_._peg_._2582)

70. sulfoacetate transport via ABC system
   H2O [cytosol] + ATP [cytosol] + Sulfoacetate [extracellular] -> ADP [cytosol] + Phosphate [cytosol] + H+ [cytosol] + Sulfoacetate [cytosol]
   Genes: 1590063_._3_._peg_._2808

71. Dipeptide transport via ABC system (gly-pro-L), EC 3.A.1.5.-
   H2O [cytosol] + ATP [cytosol] + gly-pro-L [extracellular] -> ADP [cytosol] + Phosphate [cytosol] + H+ [cytosol] + gly-pro-L [cytosol]
   Genes: (1590063_._3_._peg_._1203 or 1590063_._3_._peg_._824) or (1590063_._3_._peg_._1205 or 1590063_._3_._peg_._822) or (1590063_._3_._peg_._1204 or 1590063_._3_._peg_._825) or (1590063_._3_._peg_._1207 or 1590063_._3_._peg_._2098 or 1590063_._3_._peg_._2428 or 1590063_._3_._peg_._405 or 1590063_._3_._peg_._821)

72. maltohexaose transport via ABC system
   H2O [cytosol] + ATP [cytosol] + Maltohexaose [extracellular] -> ADP [cytosol] + Phosphate [cytosol] + H+ [cytosol] + Maltohexaose [cytosol]
   Genes: 1590063_._3_._peg_._188

73. Gly-Leu ABC transporters, EC 3.A.1.5.-
   H2O [cytosol] + ATP [cytosol] + Gly-Leu [extracellular] -> ADP [cytosol] + Phosphate [cytosol] + H+ [cytosol] + Gly-Leu [cytosol]
   Genes: (1590063_._3_._peg_._1203 or 1590063_._3_._peg_._824) or (1590063_._3_._peg_._1205 or 1590063_._3_._peg_._822) or (1590063_._3_._peg_._1204 or 1590063_._3_._peg_._825) or (1590063_._3_._peg_._1207 or 1590063_._3_._peg_._2098 or 1590063_._3_._peg_._2428 or 1590063_._3_._peg_._405 or 1590063_._3_._peg_._821)

74. ABC-type manganese permease complex, EC 3.6.3.35, 3.A.1.15.-, 7.2.2.c
   H2O [cytosol] + ATP [cytosol] + Mn2+ [extracellular] -> ADP [cytosol] + Phosphate [cytosol] + Mn2+ [cytosol] + H+ [cytosol]
   Genes: 1590063_._3_._peg_._2834 and 1590063_._3_._peg_._2835 and 1590063_._3_._peg_._2836

75. O2 transport via diffusion
   O2 [extracellular] <-> O2 [cytosol]

76. Dipeptide transport via ABC system (gly-glu)
   H2O [cytosol] + ATP [cytosol] + gly-glu-L [extracellular] -> ADP [cytosol] + Phosphate [cytosol] + H+ [cytosol] + gly-glu-L [cytosol]
   Genes: (1590063_._3_._peg_._1203 or 1590063_._3_._peg_._824) or (1590063_._3_._peg_._1205 or 1590063_._3_._peg_._822) or (1590063_._3_._peg_._1204 or 1590063_._3_._peg_._825) or (1590063_._3_._peg_._1207 or 1590063_._3_._peg_._2098 or 1590063_._3_._peg_._2428 or 1590063_._3_._peg_._405 or 1590063_._3_._peg_._821)

77. methanesulfonate transport via ABC system
   H2O [cytosol] + ATP [cytosol] + methanesulfonate [extracellular] -> ADP [cytosol] + Phosphate [cytosol] + H+ [cytosol] + methanesulfonate [cytosol]
   Genes: 1590063_._3_._peg_._2808

78. oligopeptide-transporting ATPase, EC 3.6.3.23, 3.A.1.5.-
   H2O [cytosol] + ATP [cytosol] + Ala-Gln [extracellular] -> ADP [cytosol] + Phosphate [cytosol] + H+ [cytosol] + Ala-Gln [cytosol]
   Genes: (1590063_._3_._peg_._1203 or 1590063_._3_._peg_._824) or (1590063_._3_._peg_._1205 or 1590063_._3_._peg_._822) or (1590063_._3_._peg_._1204 or 1590063_._3_._peg_._825) or (1590063_._3_._peg_._1207 or 1590063_._3_._peg_._2098 or 1590063_._3_._peg_._2428 or 1590063_._3_._peg_._405 or 1590063_._3_._peg_._821)

79. Uracil permease, EC 2.A.40.-.-
   H+ [extracellular] + Uracil [extracellular] <-> H+ [cytosol] + Uracil [cytosol]
   Genes: 1590063_._3_._peg_._651

80. ATP phosphohydrolase (polar-amino-acid-importing), EC 3.6.3.21, 7.4.2.1
   H2O [cytosol] + ATP [cytosol] + L-Glutamine [extracellular] -> ADP [cytosol] + Phosphate [cytosol] + L-Glutamine [cytosol] + H+ [cytosol]
   Genes: 1590063_._3_._peg_._1154 or 1590063_._3_._peg_._2373

81. Dipeptide transport via ABC system (met-ala), EC 3.A.1.5.-
   H2O [cytosol] + ATP [cytosol] + met-L-ala-L [extracellular] -> ADP [cytosol] + Phosphate [cytosol] + H+ [cytosol] + met-L-ala-L [cytosol]
   Genes: (1590063_._3_._peg_._1203 or 1590063_._3_._peg_._824) or (1590063_._3_._peg_._1205 or 1590063_._3_._peg_._822) or (1590063_._3_._peg_._1204 or 1590063_._3_._peg_._825) or (1590063_._3_._peg_._1207 or 1590063_._3_._peg_._2098 or 1590063_._3_._peg_._2428 or 1590063_._3_._peg_._405 or 1590063_._3_._peg_._821)

82. Dipeptide transport via ABC system (gly-asn), EC 3.A.1.5.-
   H2O [cytosol] + ATP [cytosol] + gly-asn-L [extracellular] -> ADP [cytosol] + Phosphate [cytosol] + H+ [cytosol] + gly-asn-L [cytosol]
   Genes: (1590063_._3_._peg_._1203 or 1590063_._3_._peg_._824) or (1590063_._3_._peg_._1205 or 1590063_._3_._peg_._822) or (1590063_._3_._peg_._1204 or 1590063_._3_._peg_._825) or (1590063_._3_._peg_._1207 or 1590063_._3_._peg_._2098 or 1590063_._3_._peg_._2428 or 1590063_._3_._peg_._405 or 1590063_._3_._peg_._821)

83. Potassium uptake, EC 1.A.1.-.-
   K+ [extracellular] <-> K+ [cytosol]
   Genes: 1590063_._3_._peg_._1590

84. oligopeptide-transporting ATPase, EC 3.6.3.23, 3.A.1.5.-
   H2O [cytosol] + ATP [cytosol] + Ala-His [extracellular] -> ADP [cytosol] + Phosphate [cytosol] + H+ [cytosol] + Ala-His [cytosol]
   Genes: (1590063_._3_._peg_._1203 or 1590063_._3_._peg_._824) or (1590063_._3_._peg_._1205 or 1590063_._3_._peg_._822) or (1590063_._3_._peg_._1204 or 1590063_._3_._peg_._825) or (1590063_._3_._peg_._1207 or 1590063_._3_._peg_._2098 or 1590063_._3_._peg_._2428 or 1590063_._3_._peg_._405 or 1590063_._3_._peg_._821)

85. Myo-inositol transporter 1
   H+ [extracellular] + L-Inositol [extracellular] <-> H+ [cytosol] + L-Inositol [cytosol]
   Genes: 1590063_._3_._peg_._2038 or 1590063_._3_._peg_._991

86. CO2 transporter via diffusion
   CO2 [extracellular] <-> CO2 [cytosol]

87. CoA transporter
   CoA [extracellular] -> CoA [cytosol]

88. chlorideion transport out via diffusion
   Cl- [extracellular] -> Cl- [cytosol]

89. Octadecanoate transport via proton symport
   H+ [extracellular] + ocdca [extracellular] -> H+ [cytosol] + ocdca [cytosol]

90. Thiamine transporter
   H+ [extracellular] + Thiamin [extracellular] -> H+ [cytosol] + Thiamin [cytosol]

91. calcium transport in/out via proton antiporter, EC 2.A.19.-.-
   Ca2+ [extracellular] + H+ [cytosol] -> Ca2+ [cytosol] + H+ [extracellular]

92. spermidine transport via ABC system, EC 3.6.3.31
   H2O [cytosol] + ATP [cytosol] + Spermidine [extracellular] -> ADP [cytosol] + Phosphate [cytosol] + H+ [cytosol] + Spermidine [cytosol]

93. Heme transport via ABC system
   H2O [cytosol] + ATP [cytosol] + Heme [extracellular] -> ADP [cytosol] + Phosphate [cytosol] + Heme [cytosol] + H+ [cytosol]

94. sulfate transport in via proton symport, EC 2.A.53.-.-
   Sulfate [extracellular] + H+ [extracellular] -> Sulfate [cytosol] + H+ [cytosol]

95. NADH dehydrogenase (demethylmenaquinone-8 & 2.8 protons), EC 1.6.5.3
   NAD [cytosol] + 2.8 H+ [extracellular] + 2-Demethylmenaquinol 8 [cytosol] -> NADH [cytosol] + 3.8 H+ [cytosol] + 2-Demethylmenaquinone 8 [cytosol]

96. ARGt2
   L-Arginine [extracellular] + H+ [extracellular] -> L-Arginine [cytosol] + H+ [cytosol]

97. Menaquinone transport
   Menaquinone 7 [extracellular] -> Menaquinone 7 [cytosol]

98. L-valine transport in via proton symport
   H+ [extracellular] + L-Valine [extracellular] -> H+ [cytosol] + L-Valine [cytosol]

99. NADP transporter
   NADP [extracellular] -> NADP [cytosol]

100. Branched chain amino acid:H+ symporter (Isoleucine)
   H+ [extracellular] + L-Isoleucine [extracellular] -> H+ [cytosol] + L-Isoleucine [cytosol]

101. folate transport via proton simport
   H+ [extracellular] + Folate [extracellular] -> H+ [cytosol] + Folate [cytosol]

102. L-tryptophan transport in via proton symport, EC 2.A.3.1.-
   L-Tryptophan [extracellular] + H+ [extracellular] -> L-Tryptophan [cytosol] + H+ [cytosol]

103. Copper transport via ABC system
   H2O [cytosol] + ATP [cytosol] + Cu2+ [extracellular] -> ADP [cytosol] + Phosphate [cytosol] + Cu2+ [cytosol] + H+ [cytosol]
   Genes: 1590063_._3_._peg_._2158 or 1590063_._3_._peg_._977

104. Copper-transporting ATPase, EC 3.6.3.-, 3.6.3.4, 3.A.3.-.-
   H2O [cytosol] + ATP [cytosol] + Cu2+ [cytosol] -> ADP [cytosol] + Phosphate [cytosol] + Cu2+ [extracellular] + H+ [cytosol]
   Genes: 1590063_._3_._peg_._2158 or 1590063_._3_._peg_._977

105. Mg2+-importing ATPase, EC 3.6.3.2, 7.2.2.m
   H2O [cytosol] + ATP [cytosol] + Mg [extracellular] -> ADP [cytosol] + Phosphate [cytosol] + H+ [cytosol] + Mg [cytosol]

106. magnesium transport in/out via permease (no H+), EC 1.A.35.-.-
   Mg [cytosol] <-> Mg [extracellular]
   Genes: 1590063_._3_._peg_._103 or 1590063_._3_._peg_._1653 or 1590063_._3_._peg_._1654